Glyoxylate and dicarboxylate metabolism in Lacticaseibacillus rhamnosus
Subsystem of Lactobacillus rhamnosus strain 40f (Tjmoutinho/Lactobacillus), a genome-scale metabolic model of Lacticaseibacillus rhamnosus. It holds 8 reactions and 10 genes.
The model file names no subsystems; reactions are grouped by the subsystem or pathway that their identifiers have in BiGG, VMH, KEGG or MetaCyc, so a group may be only a fragment of its pathway.

1. (R)-Glycerate:NAD+ oxidoreductase, EC 1.1.1.60
   NAD + Glycerate <=> NADH + H+ + Tartronate semialdehyde  (cytosol)
   Genes: 47715__SBML_DOTcSBML_DOT__peg_._1922 or 47715__SBML_DOTcSBML_DOT__peg_._1922

2. (R)-Glycerate:NADP+ oxidoreductase, EC 1.1.1.60
   NADP + Glycerate <=> NADPH + H+ + Tartronate semialdehyde  (cytosol)
   Genes: 47715__SBML_DOTcSBML_DOT__peg_._1922 or 47715__SBML_DOTcSBML_DOT__peg_._1922

3. glycine synthase, EC 1.4.4.2, 1.8.1.4, 2.1.2.10
   NAD + Glycine + Tetrahydrofolate <=> NADH + CO2 + NH3 + 5-10-Methylenetetrahydrofolate  (cytosol)
   Genes: 47715__SBML_DOTcSBML_DOT__peg_._1976

4. 4-hydroxy-2-oxoglutarate glyoxylate-lyase (pyruvate-forming), EC 4.1.3.16, 4.1.3.42
   4-Hydroxy-2-oxoglutarate <=> Pyruvate + Glyoxalate  (cytosol)
   Genes: ((47715__SBML_DOTcSBML_DOT__peg_._1304 or 47715__SBML_DOTcSBML_DOT__peg_._1305 or 47715__SBML_DOTcSBML_DOT__peg_._830 or 47715__SBML_DOTcSBML_DOT__peg_._838) and (47715__SBML_DOTcSBML_DOT__peg_._1304 or 47715__SBML_DOTcSBML_DOT__peg_._838)) or (47715__SBML_DOTcSBML_DOT__peg_._1304 or 47715__SBML_DOTcSBML_DOT__peg_._838)

5. Glycolate:NADP+ oxidoreductase, EC 1.1.1.26, 1.1.1.79
   NADP + Glycolate <=> NADPH + Glyoxalate + H+  (cytosol)
   Genes: 47715__SBML_DOTcSBML_DOT__peg_._1865 and 47715__SBML_DOTcSBML_DOT__peg_._1865

6. Glycolate:NAD+ oxidoreductase, EC 1.1.1.26, 1.1.1.29, 1.1.99.14
   NAD + Glycolate <=> NADH + Glyoxalate + H+  (cytosol)
   Genes: (47715__SBML_DOTcSBML_DOT__peg_._1865 and 47715__SBML_DOTcSBML_DOT__peg_._1865) or 47715__SBML_DOTcSBML_DOT__peg_._1865

7. 2-Phosphoglycolate phosphohydrolase, EC 3.1.3.18
   H2O + 2-Phosphoglycolate => Phosphate + Glycolate  (cytosol)
   Genes: 47715__SBML_DOTcSBML_DOT__peg_._950

8. hydroxypyruvate carboxy-lyase (glycolaldehyde-forming), EC 4.1.1.40
   H+ + Hydroxypyruvate <=> CO2 + Glycolaldehyde  (cytosol)
   Genes: 47715__SBML_DOTcSBML_DOT__peg_._2024 or 47715__SBML_DOTcSBML_DOT__peg_._2025